Glyoxylate and dicarboxylate metabolism in Streptococcus suis (strain SC84)
Subsystem of Path2Models BMID000000140899, a genome-scale metabolic model of Streptococcus suis (strain SC84). It holds 19 reactions and 18 genes.
The model assigns no subsystems; reactions are grouped by the KEGG pathway of their KEGG reaction, so a group may be only a fragment of its pathway. Arrows are two-way because the pipeline did not curate directions.

- H2O + cis-aconitate(3-) ⇌ isocitrate(3-) in the intracellular. isocitrate hydro-lyase (cis-aconitate-forming) (EC 4.2.1.3), encoded by SSUSC84_1080.
- H2O + cis-aconitate(3-) ⇌ citrate in the intracellular. citrate hydro-lyase (cis-aconitate-forming) (EC 4.2.1.3, 4.2.1.4), encoded by SSUSC84_1080 or MetaCyc_GJFC_1144_MONOMER.
- H2O + acetyl-CoA(4-) + oxaloacetate ⇌ H(+) + CoA + citrate in the intracellular. acetyl-CoA:oxaloacetate C-acetyltransferase (thioester-hydrolysing) (EC 2.3.3.1, 2.3.3.3, 4.1.3.7), encoded by SSUSC84_1079 or MetaCyc_GJFC_1143_MONOMER.
- CoA + acetoacetyl-CoA(4-) ⇌ 2 acetyl-CoA(4-) in the intracellular. Acetyl-CoA:acetyl-CoA C-acetyltransferase (EC 2.3.1.16, 2.3.1.9), encoded by SSUSC84_1481.
- acetyl-CoA(4-) + glyoxylate ⇌ (S)-malyl-CoA in the intracellular. (3S)-3-carboxy-3-hydroxypropanoyl-CoA glyoxylate-lyase (acetyl-CoA-forming) (EC 4.1.3.24), no gene assigned.
- CoA + ATP + (S)-malate ⇌ (S)-malyl-CoA + ADP + phosphate in the intracellular. (S)-Malate:CoA ligase (ADP-forming) (EC 6.2.1.9), no gene assigned.
- H(+) + L-glutamine zwitterion + ADP + phosphate ⇌ NH4(+) + ATP + L-glutamate in the intracellular. L-Glutamate:ammonia ligase (ADP-forming) (EC 6.3.1.2), encoded by SSUSC84_0150 or MetaCyc_GJFC_187_MONOMER.
- glycine + (6S)-5,6,7,8-tetrahydrofolate + NAD(+) ⇌ NADH(2-) + CO(2) + NH4(+) + (6R)-5,10-methylenetetrahydrofolate in the intracellular. glycine synthase (EC 1.4.4.2, 1.8.1.4, 2.1.2.10), encoded by MetaCyc_GJFC_1733_MONOMER.
- formate + NAD(+) ⇌ NADH(2-) + CO(2) in the intracellular. Formate:NAD+ oxidoreductase (EC 1.2.1.2), encoded by MetaCyc_GJFC_658_MONOMER.
- H(+) + NADH(2-) + oxaloacetate ⇌ NAD(+) + (S)-malate in the intracellular. (S)-malate:NAD+ oxidoreductase (EC 1.1.1.299, 1.1.1.37, 1.1.1.38), encoded by MetaCyc_GJFC_1035_MONOMER.
- (6R)-5,10-methylenetetrahydrofolate + H2O + glycine ⇌ L-serine + (6S)-5,6,7,8-tetrahydrofolate in the intracellular. 5,10-Methylenetetrahydrofolate:glycine hydroxymethyltransferase (EC 2.1.2.1), encoded by SSUSC84_0757 or MetaCyc_GJFC_752_MONOMER or MetaCyc_GJFC_825_MONOMER.
- L-serine + glyoxylate ⇌ glycine + 3-hydroxypyruvate in the intracellular. L-Serine:glyoxylate aminotransferase (EC 2.6.1.45), encoded by SSUSC84_0757.
- H(+) + 3-hydroxypyruvate + NADPH ⇌ D-glycerate + NADP(+) in the intracellular. D-Glycerate:NADP+ 2-oxidoreductase (EC 1.1.1.79, 1.1.1.81, 1.1.1.92), encoded by MetaCyc_GJFC_658_MONOMER.
- H(+) + 3-phospho-D-glycerate + ADP ⇌ D-glycerate + ATP in the intracellular. ATP:(R)-glycerate 3-phosphotransferase (EC 2.7.1.31), encoded by SSUSC84_1352 or MetaCyc_GJFC_1422_MONOMER.
- H2O + 10-formyltetrahydrofolate(2-) ⇌ H(+) + formate + (6S)-5,6,7,8-tetrahydrofolate in the intracellular. 10-Formyltetrahydrofolate amidohydrolase (EC 3.5.1.10), no gene assigned.
- pyruvate + glyoxylate ⇌ 4-hydroxy-2-oxoglutarate(2-) in the intracellular. 4-hydroxy-2-oxoglutarate glyoxylate-lyase (pyruvate-forming) (EC 4.1.1.3, 4.1.2.14, 4.1.3.16), encoded by SSUSC84_1042 or SSUSC84_1094.
- H2O + 2-phosphonatoglycolate(3-) ⇌ glycolate + phosphate in the intracellular. 2-Phosphoglycolate phosphohydrolase (EC 3.1.3.18), encoded by SSUSC84_1353.
- 2 H2O + dioxygen ⇌ 2 hydrogen peroxide in the intracellular. hydrogen-peroxide:hydrogen-peroxide oxidoreductase (EC 1.11.1.21, 1.11.1.6), no gene assigned.
- H2O + crotonoyl-CoA(4-) ⇌ (R)-3-hydroxybutanoyl-CoA(4-) in the intracellular. (3R)-3-Hydroxybutanoyl-CoA hydro-lyase (EC 1.1.1.36, 4.2.1.55), no gene assigned.